One subsystem of metebolic_model_Methylocystis_parvus (xinlia/BuildGEM), a genome-scale metabolic model of an organism or community that the file does not name: 3 reactions and 2 genes.
The model file names no subsystems; reactions are grouped by the subsystem or pathway that their identifiers have in BiGG, VMH, KEGG or MetaCyc, so a group may be only a fragment of its pathway.

reaction | equation | compartment | EC | gene rule | PMID
fumarate reductase | Fumarate + Menaquinol 8 <=> Succinate + Menaquinone 8 | cytosol | 1.3.99.1 | O5O_RS0116790 | -
fumarate reductase | Fumarate + 2-Demethylmenaquinol 8 <=> Succinate + 2-Demethylmenaquinone 8 | cytosol | 1.3.99.1 | O5O_RS0116790 | -
citrate oxaloacetate-lyase (forming acetate from the pro-S carboxymethyl group of citrate) | Citrate => Acetate + Oxaloacetate | cytosol | 4.1.3.6 | O5O_RS0104890 | -

Genes: O5O_RS0116790, O5O_RS0104890

Subsystem: Citric Acid Cycle